SRR9220470.asm1 (Gibbons-Lab/2021_microbiome_course_data): genome-scale metabolic model of an organism or community that the file does not name
File SRR9220470.asm1.xml.gz in the GitHub repository Gibbons-Lab/2021_microbiome_course_data.
Description: This model was built with CarveMe version 1.5.1

The model has 2201 reactions, 1426 metabolites and 556 genes. Metabolites by compartment: cytosol 948, extracellular space 247, periplasm 231.
The model file names no subsystems; reactions are grouped by the subsystem or pathway that their identifiers have in BiGG, VMH, KEGG or MetaCyc, so a group may be only a fragment of its pathway.

Subsystems (reactions, genes):
- Exchange and demand reactions: 246, 0
- Transport, Inner Membrane: 201, 96
- Transport: 159, 129
- Alternate Carbon Metabolism: 98, 73
- Cofactor and Prosthetic Group Biosynthesis: 98, 68
- Nucleotide Salvage Pathway: 95, 43
- Glycerophospholipid metabolism: 88, 8
- PHAs Metabolism: 82, 2
- Transport, Outer Membrane Porin: 78, 1
- Fatty Acid Metabolism: 59, 11
- Cell Envelope Biosynthesis: 48, 24
- Reactions with no subsystem: 46, 29
- Transport, extracellular: 45, 28
- Inorganic Ion Transport and Metabolism: 44, 39
- Amino Acid Metabolism: 43, 24
- Membrane Lipid Metabolism: 34, 5
- Arginine and proline metabolism: 30, 20
- Purine and Pyrimidine Biosynthesis: 28, 31
- Methionine Metabolism: 27, 15
- Glycolysis / Gluconeogenesis: 26, 27
- Transport, Outer Membrane: 24, 0
- Murein Recycling: 22, 9
- Tyrosine, Tryptophan, and Phenylalanine Metabolism: 20, 25
- Valine, leucine, and isoleucine metabolism: 19, 15
- Amino acids and related molecules: 19, 11
- Cofactor and Prosthetic Group Metabolism: 17, 16
- Threonine and Lysine Metabolism: 16, 20
- Pentose phosphate pathway: 14, 14
- Cysteine Metabolism: 13, 13
- Butanoate metabolism: 13, 10
- Histidine metabolism: 13, 11
- Starch and sucrose metabolism: 13, 10
- Citric Acid Cycle: 12, 14
- Nucleotide Metabolism: 12, 13
- Purine metabolism: 12, 8
- ATP-driven transport: 12, 16
- Alternate Carbon and Nitrogen source, Amines and Polyamines Metabolism: 12, 2
- Folate Metabolism: 12, 11
- Pyruvate metabolism: 11, 13
- Glycine and Serine Metabolism: 11, 15
- Oxidative Phosphorylation: 11, 15
- Xenobiotic tolerance: 10, 1
- Polyprenyl Metabolism: 8, 3
- Metabolite Repair: 8, 2
- Alternate Carbon, Levulinate Metabolism: 7, 1
- Carbohydrates and related molecules: 7, 6
- Glycine, serine and threonine metabolism: 7, 6
- Fatty acid activation: 7, 6
- Lipid Metabolism: 7, 3
- Glutamate metabolism: 7, 13
- Pentose and glucuronate interconversions: 6, 3
- Murein Biosynthesis: 6, 4
- Transport of unknown mechanism: 6, 0
- Nitrogen metabolism: 6, 4
- Secondary transporters: 6, 3
- Iron uptake and metabolism: 6, 2
- Transport, ABC system: 5, 11
- Fructose and mannose metabolism: 5, 4
- Lysine metabolism: 5, 3
- Thiamine metabolism: 5, 4
- Alanine and Aspartate Metabolism: 5, 11
- Aromatic Compound degradation: 5, 3
- Pyrimidine metabolism: 5, 3
- Folate biosynthesis: 5, 3
- Valine, leucine and isoleucine degradation: 5, 3
- Aromatic Compounds Degradation, B Ketoadipate pathway: 4, 1
- Energy Production and Conversion: 4, 1
- Redox Metabolism: 4, 5
- Methylglyoxal Metabolism: 4, 6
- Glyoxylate and dicarboxylate metabolism: 4, 3
- Glyoxylate Metabolism: 4, 3
- Sterol Biosynthesis: 4, 1
- Lipids: 4, 2
- Fatty acid synthesis: 4, 1
- Xylan Metabolism: 4, 2
- Vitamins and Cofactor Biosynthesis: 4, 2
- Central Metabolism: 3, 3
- Amino acid metabolism: Valine, Leucine and Isoleucine biosynthesis: 3, 3
- Lysine biosynthesis: 3, 3
- Purine metabolism (De novo): 3, 4
- Sulfur metabolism: 3, 0
- Transport, solvent extrusion: 3, 2
- Fatty Acid Degradation: 3, 7
- PEP-dependent transporter: 3, 2
- Galactose metabolism: 3, 2
- Inositol phosphate metabolism: 3, 2
- Anaplerotic Reactions: 3, 4
- Nucleotides and nucleic acids: 3, 2
- Cell Wall/Membrane/Envelope Metabolism: 3, 2
- Benzoate degradation: 2, 1
- Riboflavin metabolism: 2, 3
- Selenoamino acid metabolism: 2, 2
- Stickland Reaction: 2, 2
- Other Amino Acid Metabolism: 2, 3
- One carbon pool by folate: 2, 2
- NAD Metabolism: 2, 2
- Cholesterol metabolism: 2, 2
- Glucan Metabolism: 2, 2
- Mannan Metabolism: 2, 0
- Terpenoid backbone biosynthesis: 2, 1
- Channel-type facilitator: 2, 1
- Biomass and maintenance functions: 2, 1
- TCA cycle: 2, 3
- Vitamin B6 metabolism: 2, 1
- Inorganic polyphosphates metabolism: 2, 1
- Pantothenate and CoA biosynthesis: 1, 0
- Aminosugars metabolism: 1, 1
- Alternate Carbon, Butanediol Metabolism: 1, 1
- Nucleotides: 1, 1
- Coenzymes and prosthetic groups: 1, 1
- Amino acid metabolism: Cysteine and Methionine metabolism: 1, 2
- IMP Biosynthesis: 1, 2
- Glycerolipid metabolism: 1, 3
- Phenylalanine, tyrosine and tryptophan biosynthesis: 1, 2
- Cofactor and Prosthetic Group Biosynthesis, Pantothenate and CoA Biosynthesis: 1, 1
- Alanine, aspartate and glutamate metabolism: 1, 1
- Cell Envelope Biosynthesis, Cellulose Metabolism: 1, 1
- Other function: 1, 1
- Carbon metabolism: 1, 0
- Heavy Metal Tolerance: 1, 1
- Membrane bioenergetics: 1, 1
- Alternate Carbon and Nitrogen source, D Amino acids Metabolism: 1, 0
- Pyrimidine catabolism: 1, 1
- Methionine Salvage: 1, 0
- Lysine degradation: 1, 0
- Alternate Carbon, Ascorbate and Aldarate Metabolism: 1, 0
- Glutathione metabolism: 1, 1
- Hydrogen production: 1, 0
- Phenylacetyl-CoA pathway: 1, 1
- Sulfite metabolism: 1, 0
- Citrate cycle (TCA cycle): 1, 1
- Fatty acid elongation: 1, 1
- L-alpha-aminoadipic acid (L-AAA) biosynthesis: 1, 0
- Laminarine Metabolism: 1, 2
- Alternate Carbon: 1, 1
- Cysteine and methionine metabolism: 1, 0
- Cofactor biosynthesis: Folate biosynthesis: 1, 1
- Nicotinate and nicotinamide metabolism: 1, 1
- Other: 1, 0
- NO3 transport: 1, 0
- Nitrite metabolism: 1, 1
- Ubiquinone and other terpenoid-quinone biosynthesis: 1, 0
- ORN transport: 1, 1
- Phenylalanine metabolism: 1, 0
- Aromatic Compounds Degradation, Phenylacetyl CoA Catabolom: 1, 0
- Pyruvate metabolism/TCA Reactions: 1, 1
- Calvin cycle/Pentose phosphate pathway: 1, 1
- Propanoate metabolism: 1, 2
- CoA Biosynthesis: 1, 1
- Translation: 1, 2
- Raffinose Metabolism: 1, 1
- Alternate Carbon source: 1, 1
- Carbohydrate Metabolism: 1, 1
- Oxidoreduction of electron transfer metabolites: 1, 1
- Phosphate and sulfur: 1, 0
- Thiamin Biosynthesis: 1, 1
- Tryptophan metabolism: 1, 4
- Aminosugar metabolism: 1, 1
- Peptidoglycan Metabolism: 1, 1

Biomass reaction Biomass reaction: 0.000223 10-Formyltetrahydrofolate + 0.513689 L-Alanine + 0.000223 S-Adenosyl-L-methionine + 0.295792 L-Arginine + 0.241055 L-Asparagine + 0.241055 L-Aspartate + 54.1248 ATP + 0.005205 Calcium + 0.005205 Chloride + 0.000576 Coenzyme A + 0.0001 Co2+ + 0.133508 CTP + 0.000709 Copper + 0.09158 L-Cysteine + 0.026166 DATP + 0.027017 DCTP + 0.027017 DGTP + 0.026166 DTTP + 0.000223 Flavin adenine dinucleotide oxidized + 0.006715 Fe2+ + 0.007808 Iron (Fe3+) + 0.26316 L-Glutamine + 0.26316 L-Glutamate + 0.612638 Glycine + 0.215096 GTP + 48.6015 H2O + 0.094738 L-Histidine + 0.290529 L-Isoleucine + 0.195193 Potassium + 0.450531 L-Leucine + 0.343161 L-Lysine + 0.153686 L-Methionine + 0.008675 Magnesium + 0.000223 5,10-Methylenetetrahydrofolate + 0.000691 Manganese + 0.0001 Menaquinol 8 + 0.001831 Nicotinamide adenine dinucleotide + 0.000447 Nicotinamide adenine dinucleotide phosphate + 0.185265 L-Phenylalanine + 0.221055 L-Proline + 0.000223 Pyridoxal 5'-phosphate + 0.000223 Riboflavin C17H20N4O6 + 0.215792 L-Serine + 0.004338 Sulfate + 0.000223 5,6,7,8-Tetrahydrofolate + 0.000223 Thiamine diphosphate + 0.253687 L-Threonine + 0.056843 L-Tryptophan + 0.137896 L-Tyrosine + 0.1 Undecaprenyl-diphospho-N-acetylmuramoyl-(N-acetylglucosamine)-L-ala-D-glu-meso-2,6-diaminopimeloyl-D-ala-D-ala + 0.144104 UTP + 0.423162 L-Valine + 0.000341 Zinc => 53.95 ADP + 53.95 H+ + 53.9457 Phosphate + 0.773903 Diphosphate